One subsystem of SRR22360818_bin.14 (ParkinsonLab/Chicken_microbiome), a genome-scale metabolic model of an organism or community that the file does not name: 5 reactions.
The model file names no subsystems; reactions are grouped by the subsystem or pathway that their identifiers have in BiGG, VMH, KEGG or MetaCyc, so a group may be only a fragment of its pathway.

reaction | equation | compartment | EC | gene rule | PMID
N-[(R)-4'-Phosphopantothenoyl]-L-cysteine carboxy-lyase | H+ + (R)-4'-Phosphopantothenoyl-L-cysteine → CO2 + Phosphopantetheine | cytosol | 4.1.1.36 | - | -
ATP:pantetheine-4'-phosphate adenylyltransferase | ATP + Phosphopantetheine ⇌ PPi + Dephospho-CoA | cytosol | 2.7.7.3 | - | -
ATP:dephospho-CoA 3'-phosphotransferase | ATP + Dephospho-CoA → H+ + ADP + CoA | cytosol | 2.7.1.24 | - | -
CoA:apo-[acyl-carrier-protein] pantetheinephosphotransferase | CoA + apo-ACP ⇌ H+ + ACP + Adenosine 3-5-bisphosphate | cytosol | 2.7.8.7 | - | -
ATP:pantothenate 4'-phosphotransferase | ATP + PAN → H+ + ADP + 4-phosphopantothenate | cytosol | 2.7.1.33 | - | -

Subsystem: Pantothenate and CoA biosynthesis